reduced_model_S11 (LewisLabUCSD/iCHO3K): PYRUVATE METABOLISM
Organism: an organism or community that the file does not name
19 reactions and 31 genes.

reaction | equation | compartment | EC | gene rule | PMID
hydroxyacylglutathione hydrolase, mitochondrial | h2o + (r)-s-lactoylglutathionate(1-) => H+ + reduced glutathione + (r)-lactate | mitochondrion | 3.1.2.6 | Hagh | -
lactaldehyde dehydrogenase, mitochondrial | h2o + NAD+ + (s)-lactaldehyde => 2 H+ + NADH + (s)-lactate | mitochondrion | - | Aldh6a1 or Aldh5a1 or Aldh4a1 or Aldh18a1 or Aldh2 or Aldh1b1 | -
malic enzyme (NADP) | NADP+ + (s)-malate(2-) => co2 + NADPH + pyruvate | cytosol | 1.1.1.40 | Me1 | -
methyglyoxylate synthase 2 (from g3p) | glyceraldehyde 3-phosphate => phosphate + methylglyoxal | cytosol | - | - | -
aldose reductase (methylglyoxal) | H+ + NADPH + methylglyoxal => NADP+ + acetol cytosol | cytosol | 1.1.1, 1.1.1.- | LOC100751755 or Akr1b1 or Akr1a1 | -
aldose reductase (acetol) | H+ + NADPH + acetol cytosol => NADP+ + (s)-propane-1,2-diol | cytosol | - | LOC100751755 or Akr1b1 or Akr1a1 | -
alcohol dehydrogenase (L-1,2-propanediol) | NAD+ + (s)-propane-1,2-diol => H+ + NADH + (s)-lactaldehyde | cytosol | - | LOC100767633 or LOC100756617 or LOC100760081 or LOC100767061 or Adh7 or Adh5 or Adhfe1 or LOC100773005 | -
alcohol dehydrogenase (L-lactaldehyde) | NAD+ + (s)-lactaldehyde => H+ + NADH + methylglyoxal | cytosol | 1.1.1.21, 1.1.1.6, 1.1.1.78 | LOC100767633 or LOC100756617 or LOC100760081 or LOC100767061 or Adh7 or Adh5 or Adhfe1 or LOC100773005 | -
D-Lactaldehyde:NAD+ 1-oxidoreductase | H+ + NADH + methylglyoxal => NAD+ + (r)-lactaldehyde | cytosol | 1.1.1.78, 1.1.1.79 | Akr1b1 | -
alcohol dehydrogenase (D-lactaldehyde) | NAD+ + (r)-lactaldehyde => H+ + NADH + methylglyoxal | cytosol | - | LOC100767633 or LOC100756617 or LOC100760081 or LOC100767061 or Adh7 or Adh5 or Adhfe1 or LOC100773005 | -
D-Lactaldehyde:NAD+ oxidoreductase (glutathione-formylating) | NAD+ + reduced glutathione + (r)-lactaldehyde <=> H+ + NADH + (r)-s-lactoylglutathionate(1-) | cytosol | - | Adh5 | -
hydroxyacylglutathione hydrolase | h2o + (r)-s-lactoylglutathionate(1-) => H+ + reduced glutathione + (r)-lactate | cytosol | 3.1.2.6 | Hagh | -
lactaldehyde dehydrogenase | h2o + NAD+ + (r)-lactaldehyde => 2 H+ + NADH + (r)-lactate | cytosol | 1.2.1.23, 1.2.1.3 | LOC100756470 or Aldh1a3 or LOC100755596 or LOC100757658 or LOC100757371 or Aldh7a1 or Aldh9a1 or Aldh3b2 or Aldh1a2 | -
Propane-1,2-diol:NAD+ 1-oxidoreductase | H+ + NADH + (r)-lactaldehyde => NAD+ + (r)-propane-1,2-diol | cytosol | - | Akr1b1 | -
alcohol dehydrogenase (D-1,2-propanediol) | NAD+ + (r)-propane-1,2-diol => H+ + NADH + (r)-lactaldehyde | cytosol | 1.1.1.77 | LOC100767633 or LOC100756617 or LOC100760081 or LOC100767061 or Adh7 or Adh5 or Adhfe1 or LOC100773005 | -
Propane-1,2-diol:NADP+ 1-oxidoreductase | H+ + NADPH + (r)-lactaldehyde => NADP+ + (r)-propane-1,2-diol | cytosol | 1.1.1 | Akr1a1 or LOC100757262 or Akr1b8 or Akr1b1 | -
Propane-1, 2-Diol:NAD+ 1-Oxidoreductase | H+ + NADPH + (s)-lactaldehyde => NADP+ + (r)-propane-1,2-diol | cytosol | - | Akr1b1 or Akr1b8 | -
lactaldehyde dehydrogenase | h2o + NAD+ + (s)-lactaldehyde => 2 H+ + NADH + (s)-lactate | cytosol | 1.2.1.22 | LOC100756470 or Aldh1a3 or LOC100755596 or LOC100757658 or LOC100757371 or Aldh7a1 or Aldh9a1 or Aldh3b2 or Aldh1a2 | -
pyruvate carboxylase | pyruvate + atp c10h12n5o13p3 + bicarbonate => H+ + oxaloacetate + adp c10h12n5o10p2 + phosphate | mitochondrion | 6.4.1.1 | Pc | -